Pentose phosphate pathway in Eubacterium rectale M104/1
Subsystem of AGORA 1.03 Eubacterium rectale M104/1, a genome-scale metabolic model of Eubacterium rectale M104/1. It holds 15 reactions and 18 genes.

1. 2-dehydro-3-deoxy-D-gluconate-6-phosphate
   2-Dehydro-3-deoxy-D-gluconate 6-phosphate ⇌ Glyceraldehyde 3-phosphate + pyruvate  (cytosol)
   Genes: 657317.3.peg.1624 and 657317.3.peg.1625

2. 2-Deoxy-D-ribose-5-phosphate acetaldehyde-lyase
   2-deoxy-D-ribose 5-phosphate(2-) ⇌ acetaldehyde + Glyceraldehyde 3-phosphate  (cytosol)
   Genes: 657317.3.peg.1131

3. Transaldolase, EC 2.2.1.2
   Glyceraldehyde 3-phosphate + Sedoheptulose 7-phosphate ⇌ D-Erythrose 4-phosphate + D-Fructose 6-phosphate  (cytosol)
   Genes: 657317.3.peg.1387

4. Sedoheptulose 1,7-bisphosphate D-glyceraldehyde-3-phosphate-lyase, EC 4.1.2, 4.1.2.13
   Sedoheptulose 1,7-bisphosphate ⇌ Dihydroxyacetone phosphate + D-Erythrose 4-phosphate  (cytosol)
   Genes: 657317.3.peg.3014

5. Transketolase, EC 2.2.1.1
   D-Erythrose 4-phosphate + D-xylulose 5-phosphate(2-) ⇌ D-Fructose 6-phosphate + Glyceraldehyde 3-phosphate  (cytosol)
   Genes: (657317.3.peg.1160 and 657317.3.peg.1161) or (657317.3.peg.1385 and 657317.3.peg.1386)

6. Transketolase, EC 2.2.1.1
   alpha-D-Ribose 5-phosphate + D-xylulose 5-phosphate(2-) ⇌ Glyceraldehyde 3-phosphate + Sedoheptulose 7-phosphate  (cytosol)
   Genes: (657317.3.peg.1160 and 657317.3.peg.1161) or (657317.3.peg.1385 and 657317.3.peg.1386)

7. ATPSedoheptulose 7-phosphate 1-phosphotransferase, EC 2.7.1, 2.7.1.11
   ATP + Sedoheptulose 7-phosphate → ADP + H+ + Sedoheptulose 1,7-bisphosphate  (cytosol)
   Genes: 657317.3.peg.1156 or 657317.3.peg.1269 or 657317.3.peg.2716

8. Phosphopentomutase, EC 5.4.2, 5.4.2.2, 5.4.2.7
   alpha-D-Ribose 1-phosphate ⇌ alpha-D-Ribose 5-phosphate  (cytosol)
   Genes: 657317.3.peg.1135

9. Phosphoribosylpyrophosphate Synthetase, EC 2.7.6.1
   ATP + alpha-D-Ribose 5-phosphate ⇌ AMP + H+ + 5-Phospho-alpha-D-ribose 1-diphosphate  (cytosol)
   Genes: 657317.3.peg.3222

10. Ribose-5-Phosphate Isomerase, EC 5.3.1.6
   alpha-D-Ribose 5-phosphate ⇌ D-ribulose 5-phosphate(2-)  (cytosol)
   Genes: 657317.3.peg.2319

11. Ribulose 5-Phosphate 3-Epimerase, EC 5.1.3.1
   D-ribulose 5-phosphate(2-) ⇌ D-xylulose 5-phosphate(2-)  (cytosol)
   Genes: 657317.3.peg.1284

12. D-Ribulokinase
   ATP + D-ribulose → ADP + H+ + D-ribulose 5-phosphate(2-)  (cytosol)
   Genes: 657317.3.peg.3043

13. L-ribulokinase (L-ribulose), EC 2.7.1.16
   ATP + L-Ribulose → ADP + H+ + L-Ribulose 5-phosphate  (cytosol)
   Genes: 657317.3.peg.3043

14. Xylulokinase, EC 2.7.1.17
   ATP + D-xylulose → ADP + H+ + D-xylulose 5-phosphate(2-)  (cytosol)
   Genes: 657317.3.peg.1490

15. 2-Deoxy-D-Ribose 1-Phosphate 1, 5-Phosphomutase Ec:5.4.2.7
   2-Deoxy-D-ribose 1-phosphate ⇌ 2-deoxy-D-ribose 5-phosphate(2-)  (cytosol)
   Genes: 657317.3.peg.1135